DNA replication - Helicobacter pylori B38
KEGG pathway hpb03030
Organism: Helicobacter pylori B38 (Prokaryotes > Bacteria > Campylobacterota > Helicobacter)
The steps and any description are KEGG's general ones. This genome's genes are matched to them by orthology.
Only part of this genome's gene assignments is listed here.
Class: Genetic Information Processing > Replication and repair

Genes:
  lig (HELPY_0757): DNA ligase (NAD+) [K01972; EC 6.5.1.2]
  dnaB (HELPY_1352): replicative DNA helicase [K02314; EC 5.6.2.3]
  dnaG (HELPY_0010): DNA primase [K02316; EC 2.7.7.101]
  dnaE (HELPY_1431): DNA polymerase III subunit alpha [K02337; EC 2.7.7.7]
  dnaN (HELPY_0852): DNA polymerase III subunit beta [K02338; EC 2.7.7.7]
  holA (HELPY_1223): DNA polymerase III subunit delta [K02340; EC 2.7.7.7]
  holB (HELPY_1206): DNA polymerase III subunit delta' [K02341; EC 2.7.7.7]
  dnaQ (HELPY_1535): DNA polymerase III subunit epsilon [K02342; EC 2.7.7.7]
  dnaX (HELPY_0649): DNA polymerase III subunit gamma/tau [K02343; EC 2.7.7.7]
  ssb (HELPY_1221): single-strand DNA-binding protein [K03111]
  rnhA (HELPY_0710): ribonuclease HI [K03469; EC 3.1.26.4]
  rnhB (HELPY_1299): ribonuclease HII [K03470; EC 3.1.26.4]
